A KEGG organism pathway
Organism: Mesorhizobium sp. WSM4904 (Prokaryotes > Bacteria > Alphaproteobacteria > Mesorhizobium)
Projected from a reference pathway through KEGG orthologs, so not all of it need apply to this organism.
Only part of this genome's gene assignments is listed here.

## Reaction sequence 1
(1) Choline => Betaine aldehyde. Choline + Acceptor <=> Betaine aldehyde + Reduced acceptor (R01025, EC 1.1.99.1). Catalysed by choline dehydrogenase: betA (QAZ47_27325).
(2) Betaine aldehyde => Betaine. Betaine aldehyde + NAD+ + H2O <=> Betaine + NADH + 2 H+ (R02565, EC 1.2.1.8). Catalysed by betaine-aldehyde dehydrogenase: betB (QAZ47_27330). Alternatively: Betaine aldehyde + NADP+ + H2O <=> Betaine + NADPH + 2 H+ (R02566, EC 1.2.1.8). Catalysed by betaine-aldehyde dehydrogenase: betB.

## Reaction sequence 2
(1) Glycine + Lipoylprotein <=> [Protein]-S8-aminomethyldihydrolipoyllysine + CO2 (R03425, EC 1.4.4.2). Catalysed by glycine cleavage system P protein (glycine dehydrogenase): gcvP (QAZ47_18625).
(2) [Protein]-S8-aminomethyldihydrolipoyllysine + Tetrahydrofolate <=> Dihydrolipoylprotein + 5,10-Methylenetetrahydrofolate + Ammonia (R04125, EC 2.1.2.10). Catalysed by glycine cleavage system T protein (aminomethyltransferase): gcvT (QAZ47_18635).
(3) Dihydrolipoylprotein => Lipoylprotein. Dihydrolipoylprotein + NAD+ <=> Lipoylprotein + NADH + H+ (R03815, EC 1.8.1.4). Catalysed by dihydrolipoyl dehydrogenase: lpdA (QAZ47_04160), lpdA (QAZ47_04745), lpdA (QAZ47_21245).
(4) From the substrate of step 2: Glycine + Tetrahydrofolate => Ammonia + 5,10-Methylenetetrahydrofolate. Glycine + Tetrahydrofolate + NAD+ <=> 5,10-Methylenetetrahydrofolate + Ammonia + CO2 + NADH + H+ (R01221, EC 1.4.1.27). Catalysed by glycine cleavage system P protein (glycine dehydrogenase): gcvP; dihydrolipoyl dehydrogenase: lpdA; glycine cleavage system T protein (aminomethyltransferase): gcvT; glycine cleavage system H protein: gcvH (QAZ47_18630).

## Reaction sequence 3 (genes listed for only part of it)
(1) Ectoine => N(alpha)-Acetyl-L-2,4-diaminobutyrate. Reaction R09800.
(2) N(alpha)-Acetyl-L-2,4-diaminobutyrate => L-2,4-Diaminobutanoate. Reaction R09801.
(3) L-2,4-Diaminobutanoate => L-Aspartate 4-semialdehyde. L-Glutamate + L-Aspartate 4-semialdehyde <=> 2-Oxoglutarate + L-2,4-Diaminobutanoate (R06977, EC 2.6.1.76). Catalysed by diaminobutyrate-2-oxoglutarate transaminase: ectB (QAZ47_06270), ectB (QAZ47_06280), ectB (QAZ47_06355).
(4) L-Aspartate 4-semialdehyde => L-Aspartate. L-Aspartate 4-semialdehyde + NAD+ + H2O <=> L-Aspartate + NADH + H+ (R09805, EC 1.2.1.-). Catalysed by aspartate-semialdehyde dehydrogenase: QAZ47_12225.

## Reaction sequence 4 (genes listed for only part of it)
(1) Betaine => N,N-Dimethylglycine. Reaction R13016.
(2) N,N-Dimethylglycine => Sarcosine. Reaction R01564 or R01565 or R13028.
(3) Sarcosine => Glycine. Sarcosine + H2O + Oxygen <=> Glycine + Formaldehyde + Hydrogen peroxide (R00610, EC 1.5.3.1). Catalysed by sarcosine oxidase, subunit delta: QAZ47_31530; sarcosine oxidase, subunit gamma: QAZ47_11330. Alternatively: Sarcosine + Tetrahydrofolate + Oxygen <=> Glycine + 5,10-Methylenetetrahydrofolate + Hydrogen peroxide (R12967, EC 1.5.3.24). Catalysed by sarcosine oxidase, subunit delta: QAZ47_31530; sarcosine oxidase, subunit gamma: QAZ47_11330.
(4) Glycine <=> L-Serine. 5,10-Methylenetetrahydrofolate + Glycine + H2O <=> Tetrahydrofolate + L-Serine (R00945, EC 2.1.2.1). Catalysed by glycine hydroxymethyltransferase: glyA (QAZ47_07065), glyA (QAZ47_22250).
(5) L-Serine => Pyruvate. L-Serine <=> Pyruvate + Ammonia (R00220, EC 4.3.1.19). Catalysed by threonine dehydratase: QAZ47_09345.

## Further reactions
- N(gamma)-Acetyldiaminobutyrate => Ectoine. N(gamma)-Acetyldiaminobutyrate <=> H2O + Ectoine (R06979, EC 4.2.1.108). Catalysed by L-ectoine synthase: QAZ47_07630.
- O-Phospho-L-homoserine => L-Threonine. O-Phospho-L-homoserine + H2O <=> L-Threonine + Orthophosphate (R01466, EC 4.2.3.1). Catalysed by threonine synthase: thrC (QAZ47_28380).
- O-Phospho-L-serine => L-Serine. O-Phospho-L-serine + H2O <=> L-Serine + Orthophosphate (R00582, EC 3.1.3.3). Catalysed by phosphoserine phosphatase: serB (QAZ47_16805).
- Glycine <=> Glyoxylate. Glycine + 2-Oxoglutarate <=> Glyoxylate + L-Glutamate (R00372, EC 2.6.1.44). Catalysed by alanine-glyoxylate transaminase / serine-glyoxylate transaminase / serine-pyruvate transaminase: QAZ47_17240.
- Glycine => 5-Aminolevulinate. Succinyl-CoA + Glycine <=> 5-Aminolevulinate + CoA + CO2 (R00830, EC 2.3.1.37). Catalysed by 5-aminolevulinate synthase: hemA (QAZ47_10960), hemA (QAZ47_31655).
- L-Threonine => 2-Oxobutanoate. L-Threonine <=> 2-Oxobutanoate + Ammonia (R00996, EC 4.3.1.19). Catalysed by threonine dehydratase: QAZ47_09345.
- L-Threonine => L-2-Amino-3-oxobutanoic acid. L-Threonine + NAD+ <=> L-2-Amino-3-oxobutanoic acid + NADH + H+ (R01465, EC 1.1.1.103). Catalysed by threonine 3-dehydrogenase: tdh (QAZ47_07080), tdh (QAZ47_14255), tdh (QAZ47_22790).
- L-Serine <=> Hydroxypyruvate. L-Serine + Pyruvate <=> Hydroxypyruvate + L-Alanine (R00585, EC 2.6.1.51). Catalysed by alanine-glyoxylate transaminase / serine-glyoxylate transaminase / serine-pyruvate transaminase: QAZ47_17240.
- L-Serine <=> Glycine. L-Serine + Glyoxylate <=> Hydroxypyruvate + Glycine (R00588, EC 2.6.1.45). Catalysed by alanine-glyoxylate transaminase / serine-glyoxylate transaminase / serine-pyruvate transaminase: QAZ47_17240.
- L-Serine => L-Tryptophan. L-Serine + Indoleglycerol phosphate <=> L-Tryptophan + D-Glyceraldehyde 3-phosphate + H2O (R02722, EC 4.2.1.20). Catalysed by tryptophan synthase alpha chain: trpA (QAZ47_02835).
- 2-Phospho-D-glycerate <=> 3-Phospho-D-glycerate (R01518, EC 5.4.2.11). Catalysed by 2,3-bisphosphoglycerate-dependent phosphoglycerate mutase: QAZ47_03915.

The pathway described above: Glycine, serine and threonine metabolism - Mesorhizobium sp. WSM4904
KEGG pathway mews00260
Class: Metabolism > Amino acid metabolism

Serine is derived from 3-phospho-D-glycerate, an intermediate of glycolysis, and glycine is derived from serine. Threonine is an essential amino acid, which animals cannot synthesize. In bacteria and plants, threonine is derived from aspartate.

## Modules complete in this genome
- Betaine biosynthesis, choline => betaine (M00555)
- Glycine cleavage system (M00621)
- Ectoine degradation, ectoine => aspartate (M00919)
